The Consensus Genome-Scale Metabolic Model of Kluyveromyces marxianus (LabFisUFV/KmarxianusEthanol): Pentose phosphate pathway
Organism: Kluyveromyces marxianus
5 reactions and 5 genes.

1. ATP:D-ribose 5-phosphotransferase (r_0058), EC 2.7.1.15
   ATP + D-ribose <-> ADP + D-ribose 5-phosphate + H+  (cytoplasm)
   Genes: COBRAProtein782 [KLMA_10157]

2. D-Ribose 1,5-phosphomutase (r_0060), EC 5.4.2.2, 5.4.2.7
   alpha-D-ribose 1-phosphate <-> D-ribose 5-phosphate  (cytoplasm)
   Genes: COBRAProtein724 [KLMA_30099] or COBRAProtein725 [KLMA_80051]

3. Sedoheptulose-7-phosphate:D-glyceraldehyde-3-phosphate glycolaldehyde transferase (r_0063), EC 2.2.1.1
   D-glyceraldehyde 3-phosphate + sedoheptulose 7-phosphate <-> D-ribose 5-phosphate + D-xylulose 5-phosphate  (cytoplasm)
   Genes: COBRAProtein907 [KLMA_80302]

4. beta-D-Fructose 6-phosphate:D-glyceraldehyde-3-phosphate glycolaldehyde transferase (r_0066), EC 2.2.1.1
   beta-D-fructose 6-phosphate + D-glyceraldehyde 3-phosphate <-> D-erythrose 4-phosphate + D-xylulose 5-phosphate  (cytoplasm)
   Genes: COBRAProtein907 [KLMA_80302]

5. sedoheptulose-7-phosphate:D-glyceraldehyde-3-phosphate glyceronetransferase (r_0065), EC 2.2.1.2
   D-glyceraldehyde 3-phosphate + sedoheptulose 7-phosphate <-> beta-D-fructose 6-phosphate + D-erythrose 4-phosphate  (cytoplasm)
   Genes: COBRAProtein881 [KLMA_30634]

Genes: COBRAProtein782, COBRAProtein724, COBRAProtein725, COBRAProtein907, COBRAProtein881